# Biosynthesis of cofactors - Burkholderia territorii (part 1 of 2)
KEGG pathway btei01240
Organism: Burkholderia territorii (Prokaryotes > Bacteria > Betaproteobacteria > Burkholderia)
Projected from a reference pathway through KEGG orthologs, so not all of it need apply to this organism.
Class: Pathway map

[Heme biosynthesis, plants and bacteria, glutamate => heme (module M00121, complete in this genome)]
(1) L-Glutamate => L-Glutamyl-tRNA(Glu). tRNA(Glu) + L-Glutamate + ATP <=> L-Glutamyl-tRNA(Glu) + Diphosphate + AMP (R05578, EC 6.1.1.17). Catalysed by glutamyl-tRNA synthetase: WS51_20650.
(2) L-Glutamyl-tRNA(Glu) => (S)-4-Amino-5-oxopentanoate. L-Glutamyl-tRNA(Glu) + NADPH + H+ <=> (S)-4-Amino-5-oxopentanoate + tRNA(Glu) + NADP+ (R04109, EC 1.2.1.70). Catalysed by glutamyl-tRNA reductase: WS51_12905.
(3) (S)-4-Amino-5-oxopentanoate => 5-Aminolevulinate. 5-Aminolevulinate <=> (S)-4-Amino-5-oxopentanoate (R02272, EC 5.4.3.8). Catalysed by glutamate-1-semialdehyde 2,1-aminomutase: WS51_10555, WS51_15015.
(4) 5-Aminolevulinate => Porphobilinogen. 2 5-Aminolevulinate <=> Porphobilinogen + 2 H2O (R00036, EC 4.2.1.24). Catalysed by porphobilinogen synthase: WS51_12330.
(5) Porphobilinogen => Hydroxymethylbilane. 4 Porphobilinogen + H2O <=> Hydroxymethylbilane + 4 Ammonia (R00084, EC 2.5.1.61). Catalysed by hydroxymethylbilane synthase: WS51_22370.
(6) Hydroxymethylbilane => Uroporphyrinogen III. Hydroxymethylbilane <=> Uroporphyrinogen III + H2O (R03165, EC 4.2.1.75). Catalysed by uroporphyrinogen III methyltransferase / synthase: WS51_22365.
(7) Uroporphyrinogen III => Coproporphyrinogen III. Uroporphyrinogen III <=> Coproporphyrinogen III + 4 CO2 (R03197, EC 4.1.1.37). Catalysed by uroporphyrinogen decarboxylase: WS51_11375.
(8) Coproporphyrinogen III => Protoporphyrinogen IX. Coproporphyrinogen III + Oxygen <=> Protoporphyrinogen IX + 2 CO2 + 2 H2O (R03220, EC 1.3.3.3). Catalysed by coproporphyrinogen III oxidase: WS51_21865. Alternatively: Coproporphyrinogen III + 2 S-Adenosyl-L-methionine <=> Protoporphyrinogen IX + 2 CO2 + 2 L-Methionine + 2 5'-Deoxyadenosine (R06895, EC 1.3.98.3). Catalysed by oxygen-independent coproporphyrinogen III oxidase: WS51_14845.
(9) Protoporphyrinogen IX => Protoporphyrin. Protoporphyrinogen IX + 3 Acceptor <=> Protoporphyrin + 3 Reduced acceptor (R12605, EC 1.3.99.-). Catalysed by protoporphyrinogen IX oxidase: WS51_13615.
(10) Protoporphyrin => Heme. Protoporphyrin + Fe2+ <=> Heme + 2 H+ (R00310, EC 4.98.1.1). Catalysed by protoporphyrin/coproporphyrin ferrochelatase: WS51_14030.

[Cobalamin biosynthesis, cobyrinate a,c-diamide => cobalamin (module M00122, complete in this genome)]
(1) Cob(II)yrinate a,c diamide => Adenosyl cobyrinate a,c diamide. 2 ATP + 2 Cob(II)yrinate a,c diamide + [Reduced NADPH---hemoprotein reductase] <=> 2 Triphosphate + 2 Adenosyl cobyrinate a,c diamide + [Oxidized NADPH---hemoprotein reductase] (R12184, EC 2.5.1.17). Catalysed by cob(I)alamin adenosyltransferase: WS51_13980; cob(I)alamin adenosyltransferase: WS51_18800.
(2) Adenosyl cobyrinate a,c diamide => Adenosyl cobyrinate hexaamide. Adenosyl cobyrinate a,c diamide + 4 L-Glutamine + 4 ATP + 4 H2O <=> Adenosyl cobyrinate hexaamide + 4 L-Glutamate + 4 Orthophosphate + 4 ADP (R05225, EC 6.3.5.10). Catalysed by adenosylcobyric acid synthase: WS51_22495.
(3) Adenosyl cobyrinate hexaamide => Adenosyl cobinamide. ATP + Adenosyl cobyrinate hexaamide + (R)-1-Aminopropan-2-ol <=> ADP + Orthophosphate + Adenosyl cobinamide (R07302, EC 6.3.1.10). Catalysed by cobalamin biosynthesis protein CobC: WS51_22510; adenosylcobinamide-phosphate synthase: WS51_15620, WS51_22505.
(4) Adenosyl cobinamide => Adenosyl cobinamide phosphate. Adenosyl cobinamide + ATP <=> Adenosyl cobinamide phosphate + ADP (R05221, EC 2.7.1.156). Catalysed by adenosylcobinamide kinase / adenosylcobinamide-phosphate guanylyltransferase: WS51_22500. Alternatively: Adenosyl cobinamide + GTP <=> Adenosyl cobinamide phosphate + GDP (R06558, EC 2.7.1.156). Catalysed by adenosylcobinamide kinase / adenosylcobinamide-phosphate guanylyltransferase: WS51_22500.
* Alternative to steps 3-4: Adenosyl cobyrinate hexaamide => Adenosyl cobinamide phosphate. Adenosyl cobyrinate hexaamide + D-1-Aminopropan-2-ol O-phosphate + ATP <=> Adenosyl cobinamide phosphate + ADP + Orthophosphate (R06529, EC 6.3.1.10). Catalysed by cobalamin biosynthesis protein CobC: WS51_22510; adenosylcobinamide-phosphate synthase: WS51_15620, WS51_22505.
(5) Adenosyl cobinamide phosphate => Adenosine-GDP-cobinamide. Adenosyl cobinamide phosphate + GTP <=> Adenosine-GDP-cobinamide + Diphosphate (R05222, EC 2.7.7.62). Catalysed by adenosylcobinamide kinase / adenosylcobinamide-phosphate guanylyltransferase: WS51_22500.
(6) New starting compound: Dimethylbenzimidazole => N1-(5-Phospho-alpha-D-ribosyl)-5,6-dimethylbenzimidazole. Nicotinate D-ribonucleotide + Dimethylbenzimidazole <=> Nicotinate + N1-(5-Phospho-alpha-D-ribosyl)-5,6-dimethylbenzimidazole + H+ (R04148, EC 2.4.2.21). Catalysed by nicotinate-nucleotide--dimethylbenzimidazole phosphoribosyltransferase: WS51_22530.
(7) N1-(5-Phospho-alpha-D-ribosyl)-5,6-dimethylbenzimidazole => alpha-Ribazole. N1-(5-Phospho-alpha-D-ribosyl)-5,6-dimethylbenzimidazole + H2O <=> alpha-Ribazole + Orthophosphate (R04594, EC 3.1.3.73). Catalysed by alpha-ribazole phosphatase: WS51_22520.
(8) Adenosine-GDP-cobinamide + alpha-Ribazole => Cobamide coenzyme. Cobamide coenzyme + GMP <=> Adenosine-GDP-cobinamide + alpha-Ribazole (R05223, EC 2.7.8.26). Catalysed by adenosylcobinamide-GDP ribazoletransferase: WS51_22525.

[Riboflavin biosynthesis, plants and bacteria, GTP => riboflavin/FMN/FAD (module M00125, complete in this genome)]
(1) GTP => 2,5-Diamino-6-(5-phospho-D-ribosylamino)pyrimidin-4(3H)-one. GTP + 4 H2O <=> Formate + 2,5-Diamino-6-(5-phospho-D-ribosylamino)pyrimidin-4(3H)-one + 2 Orthophosphate (R00425, EC 3.5.4.25). Catalysed by GTP cyclohydrolase II: WS51_07050; 3,4-dihydroxy 2-butanone 4-phosphate synthase / GTP cyclohydrolase II: WS51_05210, WS51_14995.
(2) 2,5-Diamino-6-(5-phospho-D-ribosylamino)pyrimidin-4(3H)-one => 5-Amino-6-(5'-phosphoribosylamino)uracil. 2,5-Diamino-6-(5-phospho-D-ribosylamino)pyrimidin-4(3H)-one + H2O <=> 5-Amino-6-(5'-phosphoribosylamino)uracil + Ammonia (R03459, EC 3.5.4.26). Catalysed by diaminohydroxyphosphoribosylaminopyrimidine deaminase / 5-amino-6-(5-phosphoribosylamino)uracil reductase: WS51_15010.
(3) 5-Amino-6-(5'-phosphoribosylamino)uracil => 5-Amino-6-(5'-phospho-D-ribitylamino)uracil. 5-Amino-6-(5'-phospho-D-ribitylamino)uracil + NADP+ <=> 5-Amino-6-(5'-phosphoribosylamino)uracil + NADPH + H+ (R03458, EC 1.1.1.193). Catalysed by diaminohydroxyphosphoribosylaminopyrimidine deaminase / 5-amino-6-(5-phosphoribosylamino)uracil reductase: WS51_15010.
(4) 5-Amino-6-(5'-phospho-D-ribitylamino)uracil => 5-Amino-6-(1-D-ribitylamino)uracil. 5-Amino-6-(5'-phospho-D-ribitylamino)uracil + H2O <=> 5-Amino-6-(1-D-ribitylamino)uracil + Orthophosphate (R07280, EC 3.1.3.104). Catalysed by FMN hydrolase / 5-amino-6-(5-phospho-D-ribitylamino)uracil phosphatase: WS51_01545.
(5) New starting compound: D-Ribulose 5-phosphate => L-3,4-Dihydroxybutan-2-one 4-phosphate. D-Ribulose 5-phosphate <=> L-3,4-Dihydroxybutan-2-one 4-phosphate + Formate (R07281, EC 4.1.99.12). Catalysed by 3,4-dihydroxy 2-butanone 4-phosphate synthase: WS51_23820; 3,4-dihydroxy 2-butanone 4-phosphate synthase / GTP cyclohydrolase II: WS51_05210, WS51_14995.
(6) 5-Amino-6-(1-D-ribitylamino)uracil + L-3,4-Dihydroxybutan-2-one 4-phosphate => 6,7-Dimethyl-8-(D-ribityl)lumazine. 5-Amino-6-(1-D-ribitylamino)uracil + L-3,4-Dihydroxybutan-2-one 4-phosphate <=> 6,7-Dimethyl-8-(D-ribityl)lumazine + 2 H2O + Orthophosphate (R04457, EC 2.5.1.78). Catalysed by 6,7-dimethyl-8-ribityllumazine synthase: WS51_14990.
(7) 6,7-Dimethyl-8-(D-ribityl)lumazine => Riboflavin. 2 6,7-Dimethyl-8-(D-ribityl)lumazine <=> Riboflavin + 5-Amino-6-(1-D-ribitylamino)uracil (R00066, EC 2.5.1.9). Catalysed by riboflavin synthase: WS51_02460, WS51_15005.
(8) Riboflavin => FMN. ATP + Riboflavin <=> ADP + FMN (R00549, EC 2.7.1.26). Catalysed by riboflavin kinase / FMN adenylyltransferase: WS51_23000.
(9) FMN => FAD. ATP + FMN <=> Diphosphate + FAD (R00161, EC 2.7.7.2). Catalysed by riboflavin kinase / FMN adenylyltransferase: WS51_23000.

[Ubiquinone biosynthesis, prokaryotes, chorismate (+ polyprenyl-PP) => ubiquinol (module M00117, complete in this genome)]
(1) Chorismate <=> 4-Hydroxybenzoate. 4-Hydroxybenzoate + Pyruvate <=> Chorismate (R01302, EC 4.1.3.40). Catalysed by chorismate lyase: WS51_22100; chorismate lyase / 3-hydroxybenzoate synthase: WS51_24135.
(2) 4-Hydroxybenzoate + all-trans-Polyprenyl diphosphate => 4-Hydroxy-3-polyprenylbenzoate. all-trans-Polyprenyl diphosphate + 4-Hydroxybenzoate <=> 4-Hydroxy-3-polyprenylbenzoate + Diphosphate (R05000, EC 2.5.1.39). Catalysed by 4-hydroxybenzoate polyprenyltransferase: WS51_13945.
(3) 4-Hydroxy-3-polyprenylbenzoate => 2-Polyprenylphenol. 2-Polyprenylphenol + CO2 <=> 4-Hydroxy-3-polyprenylbenzoate (R04985, EC 4.1.1.98). Catalysed by 4-hydroxy-3-polyprenylbenzoate decarboxylase: WS51_14970; flavin prenyltransferase: WS51_12885.
(4) 2-Polyprenylphenol => 2-Polyprenyl-6-hydroxyphenol. 2-Polyprenylphenol + NADPH + H+ + Oxygen <=> 2-Polyprenyl-6-hydroxyphenol + NADP+ + H2O (R08768, EC 1.14.13.240). Catalysed by 2-polyprenylphenol 6-hydroxylase: WS51_12970.
(5) 2-Polyprenyl-6-hydroxyphenol => 2-Polyprenyl-6-methoxyphenol. 2-Polyprenyl-6-hydroxyphenol + S-Adenosyl-L-methionine <=> 2-Polyprenyl-6-methoxyphenol + S-Adenosyl-L-homocysteine (R08769, EC 2.1.1.222). Catalysed by 2-polyprenyl-6-hydroxyphenyl methylase / 3-demethylubiquinone-9 3-methyltransferase: WS51_15440.
(6) 2-Polyprenyl-6-methoxyphenol => 2-Methoxy-6-all-trans-polyprenyl-1,4-benzoquinol. 2-Polyprenyl-6-methoxyphenol + Oxygen <=> 2-Methoxy-6-all-trans-polyprenyl-1,4-benzoquinol + H2O (R12658, EC 1.14.13.-). Catalysed by 2-octaprenyl-6-methoxyphenol hydroxylase: WS51_13795.
(7) 2-Methoxy-6-all-trans-polyprenyl-1,4-benzoquinol => 5-Methoxy-2-methyl-3-(all-trans-polyprenyl)benzene-1,4-diol. S-Adenosyl-L-methionine + 2-Methoxy-6-all-trans-polyprenyl-1,4-benzoquinol <=> S-Adenosyl-L-homocysteine + 5-Methoxy-2-methyl-3-(all-trans-polyprenyl)benzene-1,4-diol (R09737, EC 2.1.1.201). Catalysed by demethylmenaquinone methyltransferase / 2-methoxy-6-polyprenyl-1,4-benzoquinol methylase: WS51_24035.
(8) 5-Methoxy-2-methyl-3-(all-trans-polyprenyl)benzene-1,4-diol => 3-Demethylubiquinol. 5-Methoxy-2-methyl-3-(all-trans-polyprenyl)benzene-1,4-diol + Reduced acceptor + Oxygen <=> 3-Demethylubiquinol + Acceptor + H2O (R12067, EC 1.14.99.60). Catalysed by 3-demethoxyubiquinol 3-hydroxylase: WS51_13110.
(9) 3-Demethylubiquinol => Ubiquinol. S-Adenosyl-L-methionine + 3-Demethylubiquinol <=> S-Adenosyl-L-homocysteine + Ubiquinol (R12657, EC 2.1.1.64). Catalysed by 2-polyprenyl-6-hydroxyphenyl methylase / 3-demethylubiquinone-9 3-methyltransferase: WS51_15440.

[NAD biosynthesis, aspartate => quinolinate => NAD (module M00115, complete in this genome)]
(1) L-Aspartate => Iminoaspartate. L-Aspartate + Oxygen <=> Iminoaspartate + Hydrogen peroxide (R00481, EC 1.4.3.16). Catalysed by L-aspartate oxidase: WS51_22965. Alternatively: L-Aspartate + NAD+ <=> Iminoaspartate + NADH + H+ (R07410, EC 1.4.1.21). Catalysed by aspartate dehydrogenase: WS51_06760. Alternatively: L-Aspartate + NADP+ <=> Iminoaspartate + NADPH + H+ (R07407, EC 1.4.1.21). Catalysed by aspartate dehydrogenase: WS51_06760.
(2) Iminoaspartate => Quinolinate. Quinolinate + 2 H2O + Orthophosphate <=> Iminoaspartate + Glycerone phosphate (R04292, EC 2.5.1.72). Catalysed by quinolinate synthase: WS51_22975.
(3) Quinolinate => Nicotinate D-ribonucleotide. Nicotinate D-ribonucleotide + Diphosphate + CO2 <=> Quinolinate + 5-Phospho-alpha-D-ribose 1-diphosphate (R03348, EC 2.4.2.19). Catalysed by nicotinate-nucleotide pyrophosphorylase (carboxylating): WS51_22970.
(4) Nicotinate D-ribonucleotide => Deamino-NAD+. ATP + Nicotinate D-ribonucleotide <=> Diphosphate + Deamino-NAD+ (R03005, EC 2.7.7.18). Catalysed by nicotinate-nucleotide adenylyltransferase: WS51_21870.
(5) Deamino-NAD+ => NAD+. ATP + Deamino-NAD+ + Ammonia <=> AMP + Diphosphate + NAD+ (R00189, EC 6.3.1.5). Catalysed by NAD+ synthase: WS51_09325. Alternatively: ATP + Deamino-NAD+ + L-Glutamine + H2O <=> AMP + Diphosphate + NAD+ + L-Glutamate (R00257, EC 6.3.5.1). Catalysed by NAD+ synthase (glutamine-hydrolysing): WS51_22325.

[Tetrahydrofolate biosynthesis, GTP => THF (module M00126, complete in this genome)]
(1) GTP => Formamidopyrimidine nucleoside triphosphate. GTP + H2O <=> Formamidopyrimidine nucleoside triphosphate (R00428, EC 3.5.4.16). Catalysed by GTP cyclohydrolase IA: WS51_00230, WS51_05330; GTP cyclohydrolase IB: WS51_02835.
(2) Formamidopyrimidine nucleoside triphosphate => 2,5-Diaminopyrimidine nucleoside triphosphate. Formamidopyrimidine nucleoside triphosphate + H2O <=> 2,5-Diaminopyrimidine nucleoside triphosphate + Formate (R05046, EC 3.5.4.16). Catalysed by GTP cyclohydrolase IA: WS51_00230, WS51_05330; GTP cyclohydrolase IB: WS51_02835.
(3) 2,5-Diaminopyrimidine nucleoside triphosphate <=> 2,5-Diamino-6-(5'-triphosphoryl-3',4'-trihydroxy-2'-oxopentyl)-amino-4-oxopyrimidine (R05048, EC 3.5.4.16). Catalysed by GTP cyclohydrolase IA: WS51_00230, WS51_05330; GTP cyclohydrolase IB: WS51_02835.
(4) 2,5-Diamino-6-(5'-triphosphoryl-3',4'-trihydroxy-2'-oxopentyl)-amino-4-oxopyrimidine => 7,8-Dihydroneopterin 3'-triphosphate. 7,8-Dihydroneopterin 3'-triphosphate + H2O <=> 2,5-Diamino-6-(5'-triphosphoryl-3',4'-trihydroxy-2'-oxopentyl)-amino-4-oxopyrimidine (R04639, EC 3.5.4.16). Catalysed by GTP cyclohydrolase IA: WS51_00230, WS51_05330; GTP cyclohydrolase IB: WS51_02835.
(5) 7,8-Dihydroneopterin 3'-triphosphate => Dihydroneopterin phosphate. 7,8-Dihydroneopterin 3'-triphosphate + H2O <=> Dihydroneopterin phosphate + Diphosphate (R04638, EC 3.6.1.67). Catalysed by dihydroneopterin triphosphate diphosphatase: WS51_23995.
(6) Dihydroneopterin phosphate => 7,8-Dihydroneopterin. Reaction R04621. No gene is listed for this step.
(7) 7,8-Dihydroneopterin => 6-(Hydroxymethyl)-7,8-dihydropterin. 7,8-Dihydroneopterin <=> Glycolaldehyde + 6-(Hydroxymethyl)-7,8-dihydropterin (R03504, EC 4.1.2.25). Catalysed by 7,8-dihydroneopterin aldolase/epimerase/oxygenase: WS51_08900, WS51_25220.
(8) 6-(Hydroxymethyl)-7,8-dihydropterin => 6-Hydroxymethyl-7,8-dihydropterin diphosphate. ATP + 6-(Hydroxymethyl)-7,8-dihydropterin <=> AMP + 6-Hydroxymethyl-7,8-dihydropterin diphosphate (R03503, EC 2.7.6.3). Catalysed by 2-amino-4-hydroxy-6-hydroxymethyldihydropteridine diphosphokinase: WS51_14075.
(9) From the product of step 7: 6-(Hydroxymethyl)-7,8-dihydropterin => Dihydropteroate. 6-(Hydroxymethyl)-7,8-dihydropterin + 4-Aminobenzoate <=> Dihydropteroate + H2O (R03066, EC 2.5.1.15). Catalysed by dihydropteroate synthase: WS51_16825.
(10) From the product of step 8: 6-Hydroxymethyl-7,8-dihydropterin diphosphate => Dihydropteroate. 6-Hydroxymethyl-7,8-dihydropterin diphosphate + 4-Aminobenzoate <=> Diphosphate + Dihydropteroate (R03067, EC 2.5.1.15). Catalysed by dihydropteroate synthase: WS51_16825.
(11) Dihydropteroate => Dihydrofolate. ATP + Dihydropteroate + L-Glutamate <=> ADP + Orthophosphate + Dihydrofolate (R02237, EC 6.3.2.12, 6.3.2.17). Catalysed by dihydrofolate synthase / folylpolyglutamate synthase: WS51_03240.
(12) Dihydrofolate <=> Tetrahydrofolate. Tetrahydrofolate + NAD+ <=> Dihydrofolate + NADH + H+ (R00936, EC 1.5.1.3). Catalysed by dihydrofolate reductase: WS51_15660. Alternatively: Tetrahydrofolate + NADP+ <=> Dihydrofolate + NADPH + H+ (R00939, EC 1.5.1.3). Catalysed by dihydrofolate reductase: WS51_15660.

[Pyrimidine ribonucleotide biosynthesis, UMP => UDP/UTP,CDP/CTP (module M00052, complete in this genome)]
(1) UMP <=> UDP. ATP + UMP <=> ADP + UDP (R00158, EC 2.7.4.22). Catalysed by uridylate kinase: WS51_20425.
(2) UDP <=> UTP. ATP + UDP <=> ADP + UTP (R00156, EC 2.7.4.6). Catalysed by nucleoside-diphosphate kinase: WS51_19475.
(3) UTP => CTP. ATP + UTP + Ammonia <=> ADP + Orthophosphate + CTP (R00571, EC 6.3.4.2). Catalysed by CTP synthase: pyrG (WS51_20890). Alternatively: ATP + UTP + L-Glutamine + H2O <=> ADP + Orthophosphate + CTP + L-Glutamate (R00573, EC 6.3.4.2). Catalysed by CTP synthase: pyrG.
(4) CTP <=> CDP. ATP + CDP <=> ADP + CTP (R00570, EC 2.7.4.6). Catalysed by nucleoside-diphosphate kinase: WS51_19475.

[Pantothenate biosynthesis, valine/L-aspartate => pantothenate (module M00119, complete in this genome)]
(1) L-Valine <=> 3-Methyl-2-oxobutanoic acid. L-Valine + 2-Oxoglutarate <=> 3-Methyl-2-oxobutanoic acid + L-Glutamate (R01214, EC 2.6.1.42). Catalysed by branched-chain amino acid aminotransferase: WS51_23580.
(2) 3-Methyl-2-oxobutanoic acid => 2-Dehydropantoate. 5,10-Methylenetetrahydrofolate + 3-Methyl-2-oxobutanoic acid + H2O <=> Tetrahydrofolate + 2-Dehydropantoate (R01226, EC 2.1.2.11). Catalysed by 3-methyl-2-oxobutanoate hydroxymethyltransferase: panB (WS51_14065).
(3) 2-Dehydropantoate => (R)-Pantoate. (R)-Pantoate + NADP+ <=> 2-Dehydropantoate + NADPH + H+ (R02472, EC 1.1.1.169). Catalysed by 2-dehydropantoate 2-reductase: WS51_02370, WS51_07450, WS51_20030, WS51_23345, WS51_26610.
(4) New starting compound: L-Aspartate => beta-Alanine. L-Aspartate <=> beta-Alanine + CO2 (R00489, EC 4.1.1.11). Catalysed by aspartate 1-decarboxylase: WS51_22480.
(5) (R)-Pantoate + beta-Alanine => Pantothenate. ATP + (R)-Pantoate + beta-Alanine <=> AMP + Diphosphate + Pantothenate (R02473, EC 6.3.2.1). Catalysed by pantoate--beta-alanine ligase: WS51_22475.

[Coenzyme A biosynthesis, pantothenate => CoA (module M00120, complete in this genome)]
(1) Pantothenate => D-4'-Phosphopantothenate. ATP + Pantothenate <=> ADP + D-4'-Phosphopantothenate (R03018, EC 2.7.1.33). Catalysed by type III pantothenate kinase: WS51_24865.
(2) D-4'-Phosphopantothenate => (R)-4'-Phosphopantothenoyl-L-cysteine. CTP + D-4'-Phosphopantothenate + L-Cysteine <=> CMP + Diphosphate + (R)-4'-Phosphopantothenoyl-L-cysteine (R04231, EC 6.3.2.5). Catalysed by phosphopantothenoylcysteine decarboxylase / phosphopantothenate---cysteine ligase: WS51_23015.
(3) (R)-4'-Phosphopantothenoyl-L-cysteine => Pantetheine 4'-phosphate. (R)-4'-Phosphopantothenoyl-L-cysteine <=> Pantetheine 4'-phosphate + CO2 (R03269, EC 4.1.1.36). Catalysed by phosphopantothenoylcysteine decarboxylase / phosphopantothenate---cysteine ligase: WS51_23015.
(4) Pantetheine 4'-phosphate => Dephospho-CoA. ATP + Pantetheine 4'-phosphate <=> Diphosphate + Dephospho-CoA (R03035, EC 2.7.7.3). Catalysed by pantetheine-phosphate adenylyltransferase: WS51_24395.
(5) Dephospho-CoA => CoA. ATP + Dephospho-CoA <=> ADP + CoA (R00130, EC 2.7.1.24). Catalysed by dephospho-CoA kinase: WS51_13235.

[Biotin biosynthesis, pimeloyl-ACP/CoA => biotin (module M00123, complete in this genome)]
(1) Pimeloyl-[acyl-carrier protein] => 8-Amino-7-oxononanoate. Pimeloyl-[acyl-carrier protein] + L-Alanine <=> 8-Amino-7-oxononanoate + Acyl-carrier protein + CO2 (R10124, EC 2.3.1.47). Catalysed by 8-amino-7-oxononanoate synthase: WS51_25005.
(2) New starting compound: Pimeloyl-CoA => 8-Amino-7-oxononanoate. Pimeloyl-CoA + L-Alanine <=> 8-Amino-7-oxononanoate + CoA + CO2 (R03210, EC 2.3.1.47). Catalysed by 8-amino-7-oxononanoate synthase: WS51_25005.
(3) 8-Amino-7-oxononanoate => 7,8-Diaminononanoate. S-Adenosyl-L-methionine + 8-Amino-7-oxononanoate <=> S-Adenosyl-4-methylthio-2-oxobutanoate + 7,8-Diaminononanoate (R03231, EC 2.6.1.62). Catalysed by adenosylmethionine---8-amino-7-oxononanoate aminotransferase: WS51_25000.
(4) 7,8-Diaminononanoate => Dethiobiotin. ATP + 7,8-Diaminononanoate + CO2 <=> ADP + Orthophosphate + Dethiobiotin (R03182, EC 6.3.3.3). Catalysed by dethiobiotin synthetase: WS51_25010.
(5) Dethiobiotin => Biotin. Dethiobiotin + Sulfur donor + 2 S-Adenosyl-L-methionine + 2 e- + 2 H+ <=> Biotin + 2 L-Methionine + 2 5'-Deoxyadenosine (R01078, EC 2.8.1.6). Catalysed by biotin synthase: WS51_25015.

[Molybdenum cofactor biosynthesis, GTP => molybdenum cofactor (module M00880, complete in this genome)]
(1) GTP => (8S)-3',8-Cyclo-7,8-dihydroguanosine 5'-triphosphate. GTP + S-Adenosyl-L-methionine + Reduced acceptor <=> (8S)-3',8-Cyclo-7,8-dihydroguanosine 5'-triphosphate + 5'-Deoxyadenosine + L-Methionine + Acceptor (R09394, EC 4.1.99.22). Catalysed by GTP 3',8-cyclase: WS51_15800, WS51_26730.
(2) (8S)-3',8-Cyclo-7,8-dihydroguanosine 5'-triphosphate => Precursor Z. (8S)-3',8-Cyclo-7,8-dihydroguanosine 5'-triphosphate + H2O <=> Precursor Z + Diphosphate (R11372, EC 4.6.1.17). Catalysed by cyclic pyranopterin monophosphate synthase: moaC (WS51_23615).
(3) Precursor Z => Molybdopterin. Precursor Z + 2 Thiocarboxy-[sulfur-carrier protein] <=> Molybdopterin + 2 Sulfur-carrier protein (R09395, EC 2.8.1.12). Catalysed by molybdopterin synthase catalytic subunit: WS51_19645, WS51_26725.
(4) Molybdopterin => Adenylated molybdopterin. ATP + Molybdopterin <=> Diphosphate + Adenylated molybdopterin (R09726, EC 2.7.7.75). Catalysed by molybdopterin adenylyltransferase: WS51_15645.
(5) Adenylated molybdopterin => Molybdoenzyme molybdenum cofactor. Adenylated molybdopterin + Molybdate <=> Molybdoenzyme molybdenum cofactor + AMP + H2O (R09735, EC 2.10.1.1). Catalysed by molybdopterin molybdotransferase: WS51_15790, WS51_19655, WS51_26735.

[Adenine ribonucleotide biosynthesis, IMP => ADP,ATP (module M00049, complete in this genome)]
(1) IMP => N6-(1,2-Dicarboxyethyl)-AMP. GTP + IMP + L-Aspartate <=> GDP + Orthophosphate + N6-(1,2-Dicarboxyethyl)-AMP (R01135, EC 6.3.4.4). Catalysed by adenylosuccinate synthase: WS51_19405, WS51_29800.
(2) N6-(1,2-Dicarboxyethyl)-AMP => AMP. N6-(1,2-Dicarboxyethyl)-AMP <=> Fumarate + AMP (R01083, EC 4.3.2.2). Catalysed by adenylosuccinate lyase: WS51_13655.
(3) AMP => ADP. ATP + AMP <=> 2 ADP (R00127, EC 2.7.4.3). Catalysed by adenylate kinase: WS51_23180.
(4) ADP => ATP. ATP + NDP <=> ADP + Nucleoside triphosphate (R00331, EC 2.7.4.6). Catalysed by nucleoside-diphosphate kinase: WS51_19475.

[Lipoic acid biosynthesis, plants and bacteria, octanoyl-ACP => dihydrolipoyl-E2/H (module M00881, complete in this genome)]
(1) Octanoyl-[acp] => [Lipoyl-carrier protein E2]-N6-octanoyl-L-lysine. Octanoyl-[acp] + Lipoyl-carrier protein E2 <=> [Lipoyl-carrier protein E2]-N6-octanoyl-L-lysine + Acyl-carrier protein (R12427, EC 2.3.1.181). Catalysed by lipoyl(octanoyl) transferase: WS51_24785.
(2) [Lipoyl-carrier protein E2]-N6-octanoyl-L-lysine => Enzyme N6-(dihydrolipoyl)lysine. [Lipoyl-carrier protein E2]-N6-octanoyl-L-lysine + [Fe-S] cluster scaffold protein carrying a [4Fe-4S]2+ cluster + 2 S-Adenosyl-L-methionine + 2 Reduced [2Fe-2S] ferredoxin + 8 H+ <=> Enzyme N6-(dihydrolipoyl)lysine + [Fe-S] cluster scaffold protein + 2 Hydrogen sulfide + 4 Fe2+ + 2 L-Methionine + 2 5'-Deoxyadenosine + 2 Oxidized [2Fe-2S] ferredoxin (R12423, EC 2.8.1.8). Catalysed by lipoyl synthase: WS51_19580, WS51_24780.
(3) From the substrate of step 1: Octanoyl-[acp] => [Glycine cleavage system H]-N6-octanoyl-L-lysine. Octanoyl-[acp] + Glycine cleavage system H <=> [Glycine cleavage system H]-N6-octanoyl-L-lysine + Acyl-carrier protein (R12428, EC 2.3.1.181). Catalysed by lipoyl(octanoyl) transferase: WS51_24785.
(4) [Glycine cleavage system H]-N6-octanoyl-L-lysine => Dihydrolipoylprotein. [Glycine cleavage system H]-N6-octanoyl-L-lysine + [Fe-S] cluster scaffold protein carrying a [4Fe-4S]2+ cluster + 2 S-Adenosyl-L-methionine + 2 Reduced [2Fe-2S] ferredoxin + 8 H+ <=> Dihydrolipoylprotein + [Fe-S] cluster scaffold protein + 2 Hydrogen sulfide + 4 Fe2+ + 2 L-Methionine + 2 5'-Deoxyadenosine + 2 Oxidized [2Fe-2S] ferredoxin (R12424, EC 2.8.1.8). Catalysed by lipoyl synthase: WS51_19580, WS51_24780.

[Glutathione biosynthesis, glutamate => glutathione (module M00118, complete in this genome)]
(1) L-Glutamate => gamma-L-Glutamyl-L-cysteine. ATP + L-Glutamate + L-Cysteine <=> ADP + Orthophosphate + gamma-L-Glutamyl-L-cysteine (R00894, EC 6.3.2.2). Catalysed by glutamate---cysteine ligase: WS51_24675, WS51_26175.
(2) gamma-L-Glutamyl-L-cysteine => Glutathione. ATP + gamma-L-Glutamyl-L-cysteine + Glycine <=> ADP + Orthophosphate + Glutathione (R00497, EC 6.3.2.3). Catalysed by glutathione synthase: WS51_24670.

[Cobalamin biosynthesis, anaerobic, uroporphyrinogen III => sirohydrochlorin => cobyrinate a,c-diamide (module M00924, partly present)]
(1) Uroporphyrinogen III => Precorrin 2. 2 S-Adenosyl-L-methionine + Uroporphyrinogen III <=> 2 S-Adenosyl-L-homocysteine + Precorrin 2 (R03194, EC 2.1.1.107). Catalysed by uroporphyrin-III C-methyltransferase: WS51_06045, WS51_18810, WS51_22620; uroporphyrinogen III methyltransferase / synthase: WS51_22365.
